SRR9219895.asm1 (Gibbons-Lab/2021_microbiome_course_data): Murein Biosynthesis
Organism: an organism or community that the file does not name
13 reactions and 6 genes.
The model file names no subsystems; reactions are grouped by the subsystem or pathway that their identifiers have in BiGG, VMH, KEGG or MetaCyc, so a group may be only a fragment of its pathway.

reaction | equation | compartment | EC | gene rule | PMID
N-Acetylneuraminate pyruvate-lyase | N-Acetyl-D-mannosamine + H2O + Phosphoenolpyruvate <-> N-Acetylneuraminate + Phosphate | cytosol | 2.5.1.56 | - | -
Murein D,D-carboxypeptidase (murein5p3p) (periplasm) | H2O + Two linked disacharide pentapeptide and tripeptide murein units (uncrosslinked, middle of chain) -> D-Alanine + Two linked disacharide tetrapeptide and tripeptide murein units (uncrosslinked, middle of chain) | periplasm | 3.4.16.4 | k141_17_35 | -
Murein L,D-carboxypeptidase (murein4p3p) (periplasm) | H2O + Two linked disacharide tetrapeptide and tripeptide murein units (uncrosslinked, middle of chain) -> D-Alanine + Two linked disacharide tripeptide murein units (uncrosslinked, middle of chain) | periplasm | 3.4.17.13 | - | -
Murein polymerizing transglycosylase | 2 Undecaprenyl-diphospho-N-acetylmuramoyl-(N-acetylglucosamine)-L-ala-D-glu-meso-2,6-diaminopimeloyl-D-ala-D-ala [cytosol] -> 2 H+ [cytosol] + Two linked disacharide pentapeptide murein units (uncrosslinked, middle of chain) [periplasm] + 2 Undecaprenyl diphosphate [cytosol] | several | - | k141_189_10 or k141_190_46 or k141_23_11 or (k141_189_10 and k141_190_46) or (k141_190_46 and k141_23_11) | -
Murein crosslinking transpeptidase 1A:(A2pm->D-ala) (periplasm) | Two linked disacharide pentapeptide murein units (uncrosslinked, middle of chain) -> D-Alanine + Two disacharide linked murein units, pentapeptide crosslinked tetrapeptide (A2pm->D-ala) (middle of chain) | periplasm | - | k141_115_12 or k141_132_46 or k141_189_10 or k141_23_11 or (k141_115_12 and k141_132_46 and k141_189_10) or (k141_115_12 and k141_132_46 and k141_23_11) | -
Murein D,D-carboxypeptidase (murein5px4p) (periplasm) | H2O + Two disacharide linked murein units, pentapeptide crosslinked tetrapeptide (A2pm->D-ala) (middle of chain) -> D-Alanine + Two disacharide linked murein units, tetrapeptide corsslinked tetrapeptide (A2pm->D-ala) (middle of chain) | periplasm | 3.4.16.4 | k141_17_35 | -
Murein crosslinking transpeptidase 1B:(A2pm->A2pm) (periplasm) | Two linked disacharide pentapeptide murein units (uncrosslinked, middle of chain) -> D-Alanyl-D-alanine + Two disacharide linked murein units, pentapeptide corsslinked tripeptide (A2pm->A2pm) (middle of chain) | periplasm | - | k141_115_12 or k141_189_10 or k141_23_11 | -
Murein D,D-carboxypeptidase (murein5p5p) (periplasm) | H2O + Two linked disacharide pentapeptide murein units (uncrosslinked, middle of chain) -> D-Alanine + Two linked disacharide pentapeptide and tetrapeptide murein units (uncrosslinked, middle of chain) | periplasm | 3.4.16.4 | k141_17_35 | -
Murein D,D-carboxypeptidase (murein5p4p) (periplasm) | H2O + Two linked disacharide pentapeptide and tetrapeptide murein units (uncrosslinked, middle of chain) -> D-Alanine + Two linked disacharide tetrapeptide murein units (uncrosslinked, middle of chain) | periplasm | 3.4.16.4 | k141_17_35 | -
Murein L,D-carboxypeptidase (murein4p4p) (periplasm) | H2O + Two linked disacharide tetrapeptide murein units (uncrosslinked, middle of chain) -> D-Alanine + Two linked disacharide tetrapeptide and tripeptide murein units (uncrosslinked, middle of chain) | periplasm | 3.4.17.13 | - | -
Murein polymerizing transglycosylase 2 (three linked units) | Two linked disacharide pentapeptide murein units (uncrosslinked, middle of chain) [periplasm] + Undecaprenyl-diphospho-N-acetylmuramoyl-(N-acetylglucosamine)-L-ala-D-glu-meso-2,6-diaminopimeloyl-D-ala-D-ala [cytosol] -> H+ [cytosol] + Three linked disacharide pentapeptide murein units (uncrosslinked, middle of chain) [periplasm] + Undecaprenyl diphosphate [cytosol] | several | - | k141_189_10 or k141_190_46 or k141_23_11 or (k141_189_10 and k141_190_46) or (k141_190_46 and k141_23_11) | -
Murein crosslinking transpeptidase 1A:(A2pm->D-ala) (periplasm) | Three linked disacharide pentapeptide murein units (uncrosslinked, middle of chain) -> 2 D-Alanine + Three disacharide linked murein units (pentapeptide crosslinked tetrapeptide (A2pm->D-ala) tetrapeptide corsslinked tetrapeptide (A2pm->D-ala)) (middle of chain) | periplasm | - | k141_115_12 or k141_132_46 or k141_189_10 or k141_23_11 or (k141_115_12 and k141_132_46 and k141_189_10) or (k141_115_12 and k141_132_46 and k141_23_11) | -
Murein D,D-carboxypeptidase (murein5px4px4p) (periplasm) | H2O + Three disacharide linked murein units (pentapeptide crosslinked tetrapeptide (A2pm->D-ala) tetrapeptide corsslinked tetrapeptide (A2pm->D-ala)) (middle of chain) -> D-Alanine + Three disacharide linked murein units (tetrapeptide crosslinked tetrapeptide (A2pm->D-ala) & tetrapeptide corsslinked tetrapeptide (A2pm->D-ala)) (middle of chain) | periplasm | 3.4.16.4 | k141_17_35 | -

Genes: k141_115_12, k141_132_46, k141_189_10, k141_23_11, k141_17_35, k141_190_46